Unassigned in Escherichia coli p0305293 7
Subsystem of AGORA2 Escherichia coli p0305293 7, a genome-scale metabolic model of Escherichia coli p0305293 7, version 2.01. It holds 5 reactions and 3 genes.

1. Propanoate:CoA ligase (AMP-forming) irreversible (r0318i)
   ATP + H+ + Propionate → Propinol adenylate + Diphosphate  (cytosol)
   Genes: ECP03052937_RS24055

2. Propinol Adenylate:Coa Ligase (AMP-Forming) Ec:6.2.1.17 Ec:6.2.1.1 (r0220)
   Propinol adenylate + CoA ⇌ AMP + H+ + Propanoyl-CoA  (cytosol)
   Genes: ECP03052937_RS24055

3. ATP:(R)-Glycerate 3-Phosphotransferase Ec:2.7.1.31 (r0339)
   ATP + D-glycerate → 3-Phospho-D-glycerate + ADP + H+  (cytosol)
   Genes: ECP03052937_RS04215

4. Isocitrate:NADP+ Oxidoreductase (Decarboxylating) Ec:1.1.1.42 (r0422)
   Isocitrate + NADP+ ⇌ oxalatosuccinate(3-) + H+ + NADPH  (cytosol)
   Genes: ECP03052937_RS08355

5. Oxalosuccinate:NADP+ Oxidoreductase (Decarboxylating) Ec:1.1.1.42 (r0082)
   oxalatosuccinate(3-) + H+ → 2-Oxoglutarate + CO2  (cytosol)
   Genes: ECP03052937_RS08355

Genes: ECP03052937_RS08355, ECP03052937_RS24055, ECP03052937_RS04215